One subsystem of Model Exported from COBRA Toolbox (emilpaulitz/PCM), a genome-scale metabolic model of an organism or community that the file does not name: 3 reactions and 4 genes.

1. D-Ribulose-5-phosphate 3-epimerase, EC 5.1.3.1
   Ribulose 5-phosphate <=> Xylulose 5-phosphate  (chloroplast)
   Genes: GH714_021594 or lcl_JAAGAX010000006.1_prot_KAF2311300.1_881

2. D-Fructose 6-phosphate:D-glyceraldehyde-3-phosphate glycolaldehyde transferase, EC 2.2.1.1
   D-Fructose 6-phosphate + Glyceraldehyde 3-phosphate <=> 2 H+, proton + Xylulose 5-phosphate + Erythrose 4-phosphate  (chloroplast)

3. sedoheptulose-7-phosphate:D-glyceraldehyde-3-phosphate glyceronetransferase, EC 2.2.1.2
   2 H+, proton + Glyceraldehyde 3-phosphate + Sedoheptulose 7-phosphate <=> D-Fructose 6-phosphate + Erythrose 4-phosphate  (chloroplast)
   Genes: lcl_JAAGAX010000008.1_prot_KAF2307420.1_286 or lcl_JAAGAX010000016.1_prot_KAF2288378.1_1581

Genes: GH714_021594, lcl_JAAGAX010000006.1_prot_KAF2311300.1_881, lcl_JAAGAX010000008.1_prot_KAF2307420.1_286, lcl_JAAGAX010000016.1_prot_KAF2288378.1_1581

Subsystem: MetaCyc:pentose phosphate pathway (non-oxidative branch) I